Cardiolipin Biosynthesis CL(i-12:0/a-21:0/i-19:0/i-18:0) (SMP0050659, PW051567)

Organism: Homo sapiens
Category: Disease

Description
Cardiolipin (CL) is an important component of the inner mitochondrial membrane where it constitutes about 20% of the total lipid composition. It is essential for the optimal function of numerous enzymes that are involved in mitochondrial energy metabolism. (Wikipedia) Cardiolipin biosynthesis occurs mainly in the mitochondria, but there also exists an alternative synthesis route for CDP-diacylglycerol that takes place in the endoplasmic reticulum. This second route may supplement this pathway. All membrane-localized enzymes are coloured dark green in the image. First, dihydroxyacetone phosphate (or glycerone phosphate) from glycolysis is used by the cytosolic enzyme glycerol-3-phosphate dehydrogenase [NAD(+)] to synthesize sn-glycerol 3-phosphate. Second, the mitochondrial outer membrane enzyme glycerol-3-phosphate acyltransferase esterifies an acyl-group to the sn-1 position of sn-glycerol 3-phosphate to form 1-acyl-sn-glycerol 3-phosphate (lysophosphatidic acid or LPA). Third, the enzyme 1-acyl-sn-glycerol-3-phosphate acyltransferase converts LPA into phosphatidic acid (PA or 1,2-diacyl-sn-glycerol 3-phosphate) by esterifying an acyl-group to the sn-2 position of the glycerol backbone. PA is then transferred to the inner mitochondrial membrane to continue cardiolipin synthesis. Fourth, magnesium-dependent phosphatidate cytidylyltransferase catalyzes the conversion of PA into CDP-diacylglycerol. Fifth, CDP-diacylglycerol--glycerol-3-phosphate 3-phosphatidyltransferase synthesizes phosphatidylglycerophosphate (PGP). Sixth, phosphatidylglycerophosphatase and protein-tyrosine phosphatase dephosphorylates PGP to form phosphatidylglycerol (PG). Last, cardiolipin synthase catalyzes the synthesis of cardiolipin by transferring a phosphatidyl group from a second CDP-diacylglycerol to PG. It requires a divalent metal cation cofactor. Newly synthesized cardiolipins undergo remodeling, a process carried out by the enzyme tafazzin. A mutated tafazzin gene disrupts this post-synthetic remodeling and causes Barth syndrome (BTHS), an X-linked human disease (PMID: 16973164). BTHS patients seem to lack acyl specificity and consequently, many potential cardiolipin species can exist (PMID: 16226238).

Reactions
1. NADH + Dihydroxyacetone phosphate + Hydrogen Ion => NAD + Glycerol 3-phosphate; enzyme: Glycerol-3-phosphate dehydrogenase [NAD(+)], cytoplasmic (GPD1)
2. Isododecanoyl-CoA + Glycerol 3-phosphate => Coenzyme A + LPA(i-12:0/0:0); enzyme: Glycerol-3-phosphate acyltransferase 1, mitochondrial (GPAM)
3. LPA(i-12:0/0:0) + Anteisoheneicosanoyl-CoA => Coenzyme A + PA(i-12:0/a-21:0); enzyme: 1-acyl-sn-glycerol-3-phosphate acyltransferase epsilon (AGPAT5)
4. Cytidine triphosphate + PA(i-12:0/a-21:0) => CDP-DG(i-12:0/a-21:0) + Pyrophosphate; enzyme: Phosphatidate cytidylyltransferase 2 (CDS2); EC 2.7.7.41
5. CDP-DG(i-12:0/a-21:0) + Glycerol 3-phosphate => Cytidine monophosphate + PGP(i-12:0/a-21:0); enzyme: CDP-diacylglycerol--glycerol-3-phosphate 3-phosphatidyltransferase, mitochondrial (PGS1); EC 2.7.8.5
6. Water + PGP(i-12:0/a-21:0) => Phosphate + PG(i-12:0/a-21:0); enzyme: Phosphatidylglycerophosphatase and protein-tyrosine phosphatase 1 (PTPMT1)
7. CDP-DG(i-19:0/i-18:0) + PG(i-12:0/a-21:0) => Cytidine monophosphate + CL(i-12:0/a-21:0/i-19:0/i-18:0); enzyme: Cardiolipin synthase (CRLS1)

Linked pathways
Glycolysis via Dihydroxyacetone phosphate

Proteins
Phosphatidate cytidylyltransferase 2 (CDS2, O95674); Cardiolipin synthase (CRLS1, Q9UJA2); CDP-diacylglycerol--glycerol-3-phosphate 3-phosphatidyltransferase, mitochondrial (PGS1, Q32NB8); Glycerol-3-phosphate acyltransferase 1, mitochondrial (GPAM, Q9HCL2); Glycerol-3-phosphate dehydrogenase [NAD(+)], cytoplasmic (GPD1, P21695); Phosphatidylglycerophosphatase and protein-tyrosine phosphatase 1 (PTPMT1, Q8WUK0); 1-acyl-sn-glycerol-3-phosphate acyltransferase epsilon (AGPAT5, Q9NUQ2)

Metabolites
Anteisoheneicosanoyl-CoA; CDP-DG(i-12:0/a-21:0); CDP-DG(i-19:0/i-18:0); CL(i-12:0/a-21:0/i-19:0/i-18:0); Coenzyme A; Cytidine monophosphate; Cytidine triphosphate; Dihydroxyacetone phosphate; Glycerol 3-phosphate; Hydrogen Ion; Isododecanoyl-CoA; LPA(i-12:0/0:0); NAD; NADH; PA(i-12:0/a-21:0); PG(i-12:0/a-21:0); PGP(i-12:0/a-21:0); Phosphate; Pyrophosphate; Water

References
PMID 16678169, PMID 21173190, PMID 22409430, PMID 18238778, PMID 16460752, PMID 24549054, PMID 7772607, PMID 14702039, PMID 17974005